AGORA2 Escherichia coli KTE16: Nucleotide interconversion
Organism: Escherichia coli KTE16
86 reactions and 77 genes.

1. 2,3-Cyclic UMP 3-nucleotidohydrolase (23PDE2), EC 3.1.4.16
   2,3-cyclic UMP(1-) + H2O => 3-UMP(2-) + H+  (cytosol)
   Genes: WCY_RS22150

2. 2,3-Cyclic CMP 3-nucleotidohydrolase (23PDE4), EC 3.1.4.16
   2,3-Cyclic CMP + H2O => 3-cmp + H+  (cytosol)
   Genes: WCY_RS22150

3. 2,3-Cyclic AMP 3-nucleotidohydrolase (23PDE7), EC 3.1.4.16
   2,3-Cyclic AMP + H2O => 3-AMP(2-) + H+  (cytosol)
   Genes: WCY_RS22150

4. 2,3-Cyclic GMP 3-nucleotidohydrolase (23PDE9), EC 3.1.4.16
   2,3-Cyclic GMP + H2O => 3-GMP + H+  (cytosol)
   Genes: WCY_RS22150

5. Adenylate Kinase (ADK1), EC 2.7.4.3
   AMP + ATP <=> 2 ADP  (cytosol)
   Genes: 1169335.3.1196_17.peg

6. Adentylate Kinase (GTP) (ADK3), EC 2.7.4.10, 2.7.4.4
   AMP + GTP <=> ADP + GDP  (cytosol)
   Genes: 1169335.3.1196_17.peg

7. Adenylate Cyclase (ADNCYC), EC 4.6.1.1
   ATP => 3,5-cyclic AMP(1-) + Diphosphate  (cytosol)
   Genes: (WP_000281691.1 or WCY_RS00330 or WCY_RS04270) or (WP_000281691.1 or WCY_RS00330 or WCY_RS04270)

8. 3, 5-Cyclic-Nucleotide Phosphodiesterase (PDE1), EC 3.1.4.17, 3.1.4.53
   3,5-cyclic AMP(1-) + H2O => AMP + H+  (cytosol)
   Genes: WCY_RS07685 or WCY_RS04385

9. ADPribose Diphosphatase (ADPRDP), EC 3.6.1.13
   ADPribose + H2O => AMP + 2 H+ + alpha-D-Ribose 5-phosphate  (cytosol)
   Genes: WCY_RS04375 or WP_000917117.1

10. AMP nucleosidase (AMPN), EC 3.2.2.4
   AMP + H2O => Adenine + alpha-D-Ribose 5-phosphate  (cytosol)
   Genes: WCY_RS10700 or WP_001519873.1

11. adenine deaminase (ADD), EC 3.5.4.2
   Adenine + H2O + H+ => Hypoxanthine + Ammonium  (cytosol)
   Genes: WP_001065685.1 or WCY_RS00970

12. hypoxanthine dehydrogenase (HXAND), EC 1.17.1.4
   H2O + Hypoxanthine + NAD+ => H+ + NADH + Xanthine  (cytosol)
   Genes: WCY_RS05835 or WCY_RS05830 or WCY_RS05825

13. Purine-Nucleoside Phosphorylase (Xanthosine) (PUNP7), EC 2.4.2.-, 2.4.2.1
   phosphate + xanthosine <=> alpha-D-Ribose 1-phosphate + Xanthine  (cytosol)
   Genes: WCY_RS21150 or WCY_RS08490 or (WP_000224879.1 or WP_000283878.1)

14. Purine-Nucleoside Phosphorylase (Adenosine) (PUNP1), EC 2.4.2.1
   Adenosine + phosphate <=> Adenine + alpha-D-Ribose 1-phosphate  (cytosol)
   Genes: WCY_RS21150 or WCY_RS08490 or (WP_000283878.1 or WP_000224879.1)

15. Ap4A hydrolase (AP4AH), EC 3.6.1.41
   P(1),P(4)-bis(5-adenosyl) tetraphosphate(4-) + H2O => 2 ADP + 2 H+  (cytosol)
   Genes: WCY_RS20810

16. 3, 5-Bisphosphate Nucleotidase (BPNT), EC 3.1.3.7, 3.1.3.97
   H2O + adenosine 3,5-bismonophosphate(4-) => AMP + phosphate  (cytosol)
   Genes: WCY_RS22145

17. 3,5-Cyclic-nucleotide 5-nucleotidohydrolase (CNNH)
   3,5-Cyclic nucleotide + H2O <=> Nucleoside 5-phosphate  (cytosol)
   Genes: WCY_RS04385 or WCY_RS07685

18. ATPcytidine 5-Phosphotransferase (CYTDK1), EC 2.7.1.213, 2.7.1.48
   ATP + Cytidine => ADP + CMP + H+  (cytosol)
   Genes: WCY_RS10030 or WP_001295424.1 or (WCY_RS06195 or WP_001350149.1)

19. cytidine kinase (GTP) (CYTDK2), EC 2.7.1.213, 2.7.1.48
   Cytidine + GTP => CMP + GDP + H+  (cytosol)
   Genes: WCY_RS10030 or WP_001295424.1 or (WCY_RS06195 or WP_001350149.1)

20. Cytidylate Kinase (CMP) (CYTK1), EC 2.7.4.14, 2.7.4.25
   ATP + CMP <=> ADP + CDP  (cytosol)
   Genes: WCY_RS15960 or WP_000125016.1

21. adenylate kinase (CTP) (ADK5)
   AMP + CTP <=> ADP + CDP  (cytosol)
   Genes: 1169335.3.1196_17.peg

22. Nucleoside-Diphosphate Kinase (ATP:CDP) (NDPK3), EC 2.7.4.6
   ATP + CDP <=> ADP + CTP  (cytosol)
   Genes: WCY_RS08025 or WP_000963841.1

23. dCTP deaminase (DCTPD2), EC 3.5.4.13
   CTP + H2O + H+ => Ammonium + UTP  (cytosol)
   Genes: WP_001234767.1 or WCY_RS10035

24. CTP Synthase (NH3) (CTPS1), EC 6.3.4.2
   ATP + Ammonium + UTP => ADP + CTP + 2 H+ + phosphate  (cytosol)
   Genes: WCY_RS06310 or (WP_001520198.1 or WCY_RS03735)

25. ribonucleoside-triphosphate reductase (CTP) (RNTR3), EC 1.17.4.2
   CTP + Reduced thioredoxin => dCTP + H2O + Oxidized thioredoxin  (cytosol)
   Genes: WCY_RS22045

26. adenylate kinase (dCTP) (ADK8)
   AMP + dCTP <=> ADP + dCDP  (cytosol)
   Genes: 1169335.3.1196_17.peg

27. Cytidylate Kinase (dCMP) (CYTK2), EC 2.7.4.13, 2.7.4.14, 2.7.4.25
   ATP + dCMP <=> ADP + dCDP  (cytosol)
   Genes: WP_000125016.1 or WCY_RS15960

28. Nucleoside-Diphosphate Kinase (ATP:dCDP) (NDPK7), EC 2.7.4.6
   ATP + dCDP <=> ADP + dCTP  (cytosol)
   Genes: WCY_RS08025 or WP_000963841.1

29. dCTP deaminase (DCTPD), EC 3.5.4.13
   dCTP + H2O + H+ => dUTP + Ammonium  (cytosol)
   Genes: WCY_RS10035 or WP_001234767.1

30. adenylate kinase (dUTP) (ADK11)
   AMP + dUTP <=> ADP + dUDP  (cytosol)
   Genes: 1169335.3.1196_17.peg

31. Nucleoside-Diphosphate Kinase (ATP:dUDP) (NDPK6), EC 2.7.4.6
   ATP + dUDP <=> ADP + dUTP  (cytosol)
   Genes: WCY_RS08025 or WP_000963841.1

32. ATP:dUMP Phosphotransferase (URIDK3), EC 3.2.1.18
   ATP + dUMP <=> ADP + dUDP  (cytosol)
   Genes: WP_001295237.1 or WCY_RS22765 or WCY_RS01105

33. UTPcytidine 5-phosphotransferase (CYTDK4), EC 2.7.1.48
   Cytidine + UTP => CMP + H+ + UDP  (cytosol)
   Genes: WCY_RS10030 or WP_001295424.1 or (WP_001350149.1 or WCY_RS06195)

34. Nucleoside-Diphosphate Kinase (ATP:UDP) (NDPK2), EC 2.7.4.6
   ATP + UDP <=> ADP + UTP  (cytosol)
   Genes: 1169335.3.3356_16.peg

35. ribonucleoside-triphosphate reductase (UTP) (RNTR4), EC 1.17.4.2
   Reduced thioredoxin + UTP => dUTP + H2O + Oxidized thioredoxin  (cytosol)
   Genes: WCY_RS22045

36. Uridine triphosphate:AMP phosphotransferase (UTPATPT), EC 2.7.4.10
   AMP + UTP <=> ADP + UDP  (cytosol)
   Genes: 1169335.3.1196_17.peg

37. Ribonucleoside-Diphosphate Reductase (CDP) (RNDR3), EC 1.17.4.1
   CDP + Reduced thioredoxin => dCDP + H2O + Oxidized thioredoxin  (cytosol)
   Genes: WCY_RS09230 or (WCY_RS06830 and WCY_RS06825 and WCY_RS06835) or WCY_RS09235

38. Deoxyguanylate Kinase (dGMP:ATP) (DGK1), EC 2.7.4.12, 2.7.4.13, 2.7.4.8
   ATP + dGMP <=> ADP + dGDP  (cytosol)
   Genes: (WCY_RS01105 or WCY_RS22765 or WP_001295237.1) or (WCY_RS01105 or WCY_RS22765 or WP_001295237.1)

39. adenylate kinase (dGTP) (ADK9)
   AMP + dGTP <=> ADP + dGDP  (cytosol)
   Genes: 1169335.3.1196_17.peg

40. Nucleoside-Diphosphate Kinase (ATP:dGDP) (NDPK5), EC 2.7.4.6
   ATP + dGDP <=> ADP + dGTP  (cytosol)
   Genes: WCY_RS08025 or WP_000963841.1

41. Nucleoside triphosphate tripolyhydrolase (NTPTP1), EC 3.1.5.1
   dGTP + H2O => Deoxyguanosine + triphosphate(5-)  (cytosol)
   Genes: WP_001519476.1

42. adenylate kinase (Inorganic triphosphate) (ADK2), EC 2.7.4.3
   AMP + triphosphate(5-) <=> ADP + Diphosphate  (cytosol)
   Genes: WCY_RS18330 or WP_001220233.1

43. Deoxyuridine Kinase (ATP:Deoxyuridine) (DURIK1), EC 2.7.1.145, 2.7.1.21
   ATP + Deoxyuridine => ADP + dUMP + H+  (cytosol)
   Genes: (WCY_RS14245 or WP_000068076.1) or WP_001173653.1

44. Thymidylate Synthase (TMDS), EC 2.1.1.45
   dUMP + 5,10-Methylenetetrahydrofolate => 7,8-Dihydrofolate + dTMP  (cytosol)
   Genes: 1169335.3.3835_20.peg

45. DTMP Kinase (DTMPK), EC 2.7.4.12, 2.7.4.13, 2.7.4.9
   ATP + dTMP => ADP + dTDP  (cytosol)
   Genes: WCY_RS15145 or WP_001257002.1

46. adenylate kinase (dTTP) (ADK10)
   AMP + dTTP <=> ADP + dTDP  (cytosol)
   Genes: 1169335.3.1196_17.peg

47. Nucleoside-Diphosphate Kinase (ATP:dTDP) (NDPK4), EC 2.7.4.6
   ATP + dTDP <=> ADP + dTTP  (cytosol)
   Genes: WCY_RS08025 or WP_000963841.1

48. Deoxyuridine Phosphorylase (DURIPP), EC 2.4.2.1, 2.4.2.2, 2.4.2.3, 2.4.2.4
   Deoxyuridine + phosphate <=> 2-Deoxy-D-ribose 1-phosphate + uracil  (cytosol)
   Genes: WCY_RS21150 or (WP_000283878.1 or WP_000224879.1)

49. guanosine-5-triphosphate,3-diphosphate diphosphatase (GTPDPDP), EC 3.6.1.40
   Guanosine 3-diphosphate 5-triphosphate + H2O => H+ + phosphate + Guanosine 3,5-bis(diphosphate)  (cytosol)
   Genes: WCY_RS00470 or WP_001314257.1

50. guanosine-3,5-bis(diphosphate) 3-diphosphatase (PPGPPDP), EC 3.1.7.2
   H2O + Guanosine 3,5-bis(diphosphate) => GDP + Diphosphate  (cytosol)
   Genes: WCY_RS01095 or WCY_RS06290

51. Inosine hydrolase (INSH), EC 3.2.2.8
   H2O + Inosine => Hypoxanthine + D-ribose  (cytosol)
   Genes: WCY_RS09600 or WCY_RS20920

52. Nucleoside-Diphosphate Kinase (ATP:GDP) (NDPK1), EC 2.7.4.6
   ATP + GDP <=> ADP + GTP  (cytosol)
   Genes: WCY_RS08025 or WP_000963841.1

53. Nucleoside-Diphosphate Kinase (ATP:DIDP) (NDPK10), EC 2.7.4.6
   ATP + dIDP <=> ADP + dITP(4-)  (cytosol)
   Genes: WP_000963841.1

54. ATP:nucleoside-phosphate phosphotransferase (NPPH)
   ATP + Nucleoside phosphate <=> ADP + Nucleoside diphosphate  (cytosol)
   Genes: WP_001295237.1 or WCY_RS22765 or WCY_RS01105

55. 5-Nucleotidase (dAMP) (NTD6), EC 3.1.3.5, 3.1.3.89
   dAMP(2-) + H2O => 2-deoxyadenosine + phosphate  (cytosol)
   Genes: WCY_RS23665 or WCY_RS18300 or WCY_RS23650 or WCY_RS23660

56. Deoxyadenosine Deaminase (DADA), EC 3.5.4.4
   2-deoxyadenosine + H2O + H+ => Deoxyinosine + Ammonium  (cytosol)
   Genes: WP_000567504.1 or WCY_RS12850

57. 5-Nucleotidase (AMP) (NTD7), EC 3.1.3.5
   AMP + H2O => Adenosine + phosphate  (cytosol)
   Genes: WCY_RS18300 or WCY_RS23665 or WCY_RS23660 or WCY_RS23650

58. Adenosine Kinase (ADNK1), EC 2.7.1.20, 2.7.1.74
   Adenosine + ATP => ADP + AMP + H+  (cytosol)
   Genes: WCY_RS20555 or WP_001269520.1

59. 5-Nucleotidase (dGMP) (NTD8), EC 3.1.3.5, 3.1.3.89
   dGMP + H2O => Deoxyguanosine + phosphate  (cytosol)
   Genes: WCY_RS23665 or WCY_RS18300 or WCY_RS23660 or WCY_RS23650

60. 3, 5-Cyclic-Nucleotide Phosphodiesterase (PDE4), EC 3.1.4.17, 3.1.4.35
   3,5-cyclic GMP(1-) + H2O => GMP + H+  (cytosol)
   Genes: WCY_RS07685 or WCY_RS04385

61. Guanylate Kinase (GMP:ATP) (GK1), EC 2.7.4.8
   ATP + GMP <=> ADP + GDP  (cytosol)
   Genes: (WP_001295237.1 or WCY_RS22765 or WCY_RS01105) or (WP_001295237.1 or WCY_RS22765 or WCY_RS01105)

62. guanylate kinase (GMPdATP) (GK2), EC 2.7.4.8
   dATP + GMP <=> dADP + GDP  (cytosol)
   Genes: WP_001295237.1 or WCY_RS01105 or WCY_RS22765

63. adenylate kinase (dATP) (ADK7)
   AMP + dATP <=> ADP + dADP  (cytosol)
   Genes: 1169335.3.1196_17.peg

64. Nucleoside-Diphosphate Kinase (ATP:dADP) (NDPK8), EC 2.7.4.6
   ATP + dADP <=> ADP + dATP  (cytosol)
   Genes: WCY_RS08025 or WP_000963841.1

65. ATP:AMP Phosphotransferase Ec:2.7.4.11 (r0345)
   ATP + dAMP(2-) <=> ADP + dADP  (cytosol)
   Genes: WP_001220233.1 or WCY_RS18330

66. GMP Reductase (GMPR), EC 1.7.1.7
   GMP + 2 H+ + NADPH => IMP + NADP+ + Ammonium  (cytosol)
   Genes: 1169335.3.741.peg

67. Adenylosuccinate Synthase (ADSS), EC 6.3.4.4
   L-aspartate + GTP + IMP => N6-(1,2-Dicarboxyethyl)-AMP + GDP + 2 H+ + phosphate  (cytosol)
   Genes: 1169335.3.360.peg

68. IMP Dehydrogenase (IMPD), EC 1.1.1.205
   H2O + IMP + NAD+ => H+ + NADH + Xanthosine 5-phosphate  (cytosol)
   Genes: 1169335.3.3342_19.peg

69. GMP Synthase (GMPS2), EC 6.3.5.2
   ATP + L-glutamine + H2O + Xanthosine 5-phosphate => AMP + L-glutamate + GMP + 2 H+ + Diphosphate  (cytosol)
   Genes: 1169335.3.3343_17.peg

70. 5-Nucleotidase (GMP) (NTD9), EC 3.1.3.5
   GMP + H2O => Guanosine + phosphate  (cytosol)
   Genes: WCY_RS18300 or WCY_RS23665 or WCY_RS23660 or WCY_RS23650

71. Guanosine ribohydrolase (GNNUC), EC 3.2.2.1
   Guanosine + H2O => Guanine + D-ribose  (cytosol)
   Genes: WCY_RS20920 or WCY_RS09600

72. guanosine kinase (GSNK), EC 2.7.1.73
   ATP + Guanosine => ADP + GMP + H+  (cytosol)
   Genes: WCY_RS18315

73. Guanosine Aminohydrolase (r1384), EC 3.5.4.15
   Guanosine + H2O + H+ <=> Ammonium + xanthosine  (cytosol)
   Genes: WCY_RS10240

74. Xanthosine hydrolase (XTSNH), EC 3.2.2.8
   H2O + xanthosine => D-ribose + Xanthine  (cytosol)
   Genes: WCY_RS20920 or WCY_RS09600

75. 5-Nucleotidase (XMP) (NTD10), EC 3.1.3.5
   H2O + Xanthosine 5-phosphate => phosphate + xanthosine  (cytosol)
   Genes: WCY_RS23650 or WCY_RS23660 or WCY_RS23665 or WCY_RS18300

76. Ribonucleoside-Diphosphate Reductase (ADP) (RNDR1), EC 1.17.4.1
   ADP + Reduced thioredoxin => dADP + H2O + Oxidized thioredoxin  (cytosol)
   Genes: WCY_RS09230 or (WCY_RS06825 and WCY_RS06835 and WCY_RS06830) or WCY_RS09235

77. Ribonucleoside-Diphosphate Reductase (GDP) (RNDR2), EC 1.17.4.1
   GDP + Reduced thioredoxin => dGDP + H2O + Oxidized thioredoxin  (cytosol)
   Genes: WCY_RS09230 or (WCY_RS06830 and WCY_RS06825 and WCY_RS06835) or WCY_RS09235

78. Ribonucleoside-Diphosphate Reductase (UDP) (RNDR4), EC 1.17.4.1
   Reduced thioredoxin + UDP => dUDP + H2O + Oxidized thioredoxin  (cytosol)
   Genes: WCY_RS09230 or (WCY_RS06825 and WCY_RS06835 and WCY_RS06830) or WCY_RS09235

79. ribonucleoside-triphosphate reductase (ATP) (RNTR1), EC 1.17.4.2
   ATP + Reduced thioredoxin => dATP + H2O + Oxidized thioredoxin  (cytosol)
   Genes: WCY_RS22045

80. ribonucleoside-triphosphate reductase (GTP) (RNTR2), EC 1.17.4.2
   GTP + Reduced thioredoxin => dGTP + H2O + Oxidized thioredoxin  (cytosol)
   Genes: WCY_RS22045

81. Sulfate Adenylyltransferase (SADT), EC 2.7.7.4
   ATP + H+ + sulfate => 5-adenylyl sulfate(2-) + Diphosphate  (cytosol)
   Genes: 1169335.3.3731_9.peg or 1169335.3.3732_10.peg

82. Adenylyl-Sulfate Kinase (ADSK), EC 2.7.1.25
   5-adenylyl sulfate(2-) + ATP => ADP + H+ + Phosphoadenosine phosphosulfate  (cytosol)
   Genes: 1169335.3.3730.peg

83. Thymidine Kinase (ATP:Thymidine) (TMDK1), EC 2.7.1.145, 2.7.1.21
   ATP + Thymidine => ADP + dTMP + H+  (cytosol)
   Genes: (WP_000068076.1 or WCY_RS14245) or WP_001173653.1

84. UMP Kinase (UMPK), EC 2.7.4.14, 2.7.4.22, 2.7.4.4
   ATP + UMP <=> ADP + UDP  (cytosol)
   Genes: (WP_001220233.1 or WCY_RS18330) or (WCY_RS22765 or WCY_RS01105 or WP_001295237.1)

85. ITPcytidine 5-phosphotransferase (CYTDK3), EC 2.7.4.14
   Cytidine + ITP(3-) => CMP + H+ + IDP(3-)  (cytosol)
   Genes: (WCY_RS15960 or WP_000125016.1) or (WP_001350149.1 or WCY_RS06195)

86. Nucleoside-Diphosphate Kinase (ATP:IDP) (NDPK9), EC 2.7.4.6
   ATP + IDP(3-) <=> ADP + ITP(3-)  (cytosol)
   Genes: WCY_RS08025 or WP_000963841.1

Genes: WCY_RS22150, WP_001065685.1, WCY_RS00970, 1169335.3.1196_17.peg, WCY_RS18330, WP_001220233.1, WP_000281691.1, WCY_RS00330, WCY_RS04270, WCY_RS20555, WP_001269520.1, WCY_RS04375, WP_000917117.1, 1169335.3.3730.peg, 1169335.3.360.peg, WCY_RS10700, WP_001519873.1, WCY_RS20810, WCY_RS22145, WCY_RS04385, WCY_RS07685, WCY_RS06310, WP_001520198.1, WCY_RS03735, WCY_RS10030, WP_001295424.1, WCY_RS06195, WP_001350149.1, WCY_RS15960, WP_000125016.1, WP_000567504.1, WCY_RS12850, WCY_RS10035, WP_001234767.1, WCY_RS01105, WCY_RS22765, WP_001295237.1, WCY_RS15145, WP_001257002.1, WCY_RS14245, WP_000068076.1, WP_001173653.1, WCY_RS21150, WP_000283878.1, WP_000224879.1, 1169335.3.741.peg, 1169335.3.3343_17.peg, WCY_RS20920, WCY_RS09600, WCY_RS18315, WCY_RS00470, WP_001314257.1, WCY_RS05835, WCY_RS05830, WCY_RS05825, 1169335.3.3342_19.peg, WCY_RS08025, WP_000963841.1, 1169335.3.3356_16.peg, WCY_RS23650, WCY_RS23660, WCY_RS23665, WCY_RS18300, WP_001519476.1, WCY_RS01095, WCY_RS06290, WCY_RS08490, WCY_RS09230, WCY_RS06825, WCY_RS06835, WCY_RS06830, WCY_RS09235, WCY_RS22045, 1169335.3.3731_9.peg, 1169335.3.3732_10.peg, 1169335.3.3835_20.peg, WCY_RS10240